One subsystem of bin_7_acI-B2 (celawson87/reverseEcology), a genome-scale metabolic model of an organism or community that the file does not name: 3 reactions and 4 genes.
The model file names no subsystems; reactions are grouped by the subsystem or pathway that their identifiers have in BiGG, VMH, KEGG or MetaCyc, so a group may be only a fragment of its pathway.

1. L-Tyrosine carboxy-lyase, EC 4.1.1.25, 4.1.1.28
   H+ + L-Tyrosine -> CO2 + Tyramine  (cytosol)
   Genes: bin_7_acI-B2_CDS_2337 or bin_7_acI-B2_CDS_3983

2. 5-Oxopent-3-ene-1,2,5-tricarboxylate carboxy-lyase, EC 4.1.1.68
   H+ + 5-Carboxy-2-oxohept-3-enedioate -> CO2 + 2-Hydroxyhepta-2,4-dienedioate  (cytosol)
   Genes: bin_7_acI-B2_CDS_3815 or bin_7_acI-B2_CDS_2574

3. rxn02885, EC 5.3.2.M1, 5.3.3.-
   2-Hydroxyhepta-2,4-dienedioate -> 2-Oxohept-3-enedioate  (cytosol)
   Genes: bin_7_acI-B2_CDS_3815 or bin_7_acI-B2_CDS_2574

Subsystem: Tyrosine metabolism